# Biosynthesis of secondary metabolites - Serratia marcescens WW4 (part 2 of 3)
KEGG pathway smw01110
Organism: Serratia marcescens WW4 (Prokaryotes > Bacteria > Enterobacteria > Serratia)
Projected from a reference pathway through KEGG orthologs, so not all of it need apply to this organism.

## Phenylalanine biosynthesis, chorismate => phenylpyruvate => phenylalanine (module M00024, complete in this genome)
3. Phenylpyruvate <=> L-Phenylalanine. L-Phenylalanine + 2-Oxoglutarate <=> Phenylpyruvate + L-Glutamate (R00694, EC 2.6.1.1, 2.6.1.57, 2.6.1.9). Catalysed by aspartate aminotransferase: aspC (SMWW4_v1c17120); histidinol-phosphate aminotransferase: hisC; aromatic-amino-acid transaminase: SMWW4_v1c31080, tyrB (SMWW4_v1c44140).

## Cysteine biosynthesis, serine => cysteine (module M00021, complete in this genome)
1. L-Serine <=> O-Acetyl-L-serine. L-Serine + Acetyl-CoA <=> O-Acetyl-L-serine + CoA (R00586, EC 2.3.1.30). Catalysed by serine O-acetyltransferase: cysE (SMWW4_v1c47460).
2. O-Acetyl-L-serine + Hydrogen sulfide <=> L-Cysteine. O-Acetyl-L-serine + Hydrogen sulfide <=> L-Cysteine + Acetate (R00897, EC 2.5.1.47). Catalysed by cysteine synthase: SMWW4_v1c10480, cysK (SMWW4_v1c35580).

## C10-C20 isoprenoid biosynthesis, bacteria (module M00364, complete in this genome)
1. Dimethylallyl diphosphate + Isopentenyl diphosphate <=> Geranyl diphosphate. Dimethylallyl diphosphate + Isopentenyl diphosphate <=> Diphosphate + Geranyl diphosphate (R01658, EC 2.5.1.1). Catalysed by farnesyl diphosphate synthase: ispA (SMWW4_v1c10220).
2. Geranyl diphosphate + Isopentenyl diphosphate <=> trans,trans-Farnesyl diphosphate. Geranyl diphosphate + Isopentenyl diphosphate <=> Diphosphate + trans,trans-Farnesyl diphosphate (R02003, EC 2.5.1.10). Catalysed by farnesyl diphosphate synthase: ispA.
3. trans,trans-Farnesyl diphosphate + Isopentenyl diphosphate <=> Geranylgeranyl diphosphate. Reaction R02061. No gene is listed for this step.

## Menaquinone biosynthesis, chorismate (+ polyprenyl-PP) => menaquinol (module M00116, partly present)
1. Chorismate <=> Isochorismate (R01717, EC 5.4.4.2). Catalysed by isochorismate synthase: entC (SMWW4_v1c03150), SMWW4_v1c32080.
2. Isochorismate <=> 2-Succinyl-5-enolpyruvyl-6-hydroxy-3-cyclohexene-1-carboxylate. Isochorismate + 2-Oxoglutarate <=> 2-Succinyl-5-enolpyruvyl-6-hydroxy-3-cyclohexene-1-carboxylate + CO2 (R08165, EC 2.2.1.9). Catalysed by 2-succinyl-5-enolpyruvyl-6-hydroxy-3-cyclohexene-1-carboxylate synthase: menD (SMWW4_v1c33930).
3. 2-Succinyl-5-enolpyruvyl-6-hydroxy-3-cyclohexene-1-carboxylate <=> (1R,6R)-6-Hydroxy-2-succinylcyclohexa-2,4-diene-1-carboxylate. 2-Succinyl-5-enolpyruvyl-6-hydroxy-3-cyclohexene-1-carboxylate <=> (1R,6R)-6-Hydroxy-2-succinylcyclohexa-2,4-diene-1-carboxylate + Pyruvate (R08166, EC 4.2.99.20). Catalysed by 2-succinyl-6-hydroxy-2,4-cyclohexadiene-1-carboxylate synthase: menH (SMWW4_v1c33920).
4. (1R,6R)-6-Hydroxy-2-succinylcyclohexa-2,4-diene-1-carboxylate <=> 2-Succinylbenzoate. 2-Succinylbenzoate + H2O <=> (1R,6R)-6-Hydroxy-2-succinylcyclohexa-2,4-diene-1-carboxylate (R04031, EC 4.2.1.113). Catalysed by o-succinylbenzoate synthase: menC (SMWW4_v1c33900).
5. 2-Succinylbenzoate <=> 2-Succinylbenzoyl-CoA. ATP + 2-Succinylbenzoate + CoA <=> AMP + Diphosphate + 2-Succinylbenzoyl-CoA (R04030, EC 6.2.1.26). Catalysed by o-succinylbenzoate---CoA ligase: menE (SMWW4_v1c33890).
6. 2-Succinylbenzoyl-CoA <=> 1,4-Dihydroxy-2-naphthoyl-CoA. 2-Succinylbenzoyl-CoA <=> 1,4-Dihydroxy-2-naphthoyl-CoA + H2O (R07263, EC 4.1.3.36). Catalysed by naphthoate synthase: menB (SMWW4_v1c33910).
7. 1,4-Dihydroxy-2-naphthoyl-CoA <=> 1,4-Dihydroxy-2-naphthoate. 1,4-Dihydroxy-2-naphthoyl-CoA + H2O <=> 1,4-Dihydroxy-2-naphthoate + CoA (R07262, EC 3.1.2.28). Catalysed by 1,4-dihydroxy-2-naphthoyl-CoA hydrolase: ydiI (SMWW4_v1c22060).
8. 1,4-Dihydroxy-2-naphthoate + all-trans-Polyprenyl diphosphate <=> Demethylmenaquinol. all-trans-Polyprenyl diphosphate + 1,4-Dihydroxy-2-naphthoate <=> Demethylmenaquinol + Diphosphate + CO2 (R10757, EC 2.5.1.74). Catalysed by 1,4-dihydroxy-2-naphthoate polyprenyltransferase: menA (SMWW4_v1c47250).
9. Demethylmenaquinol <=> Menaquinol. Demethylmenaquinol + S-Adenosyl-L-methionine <=> Menaquinol + S-Adenosyl-L-homocysteine (R09736, EC 2.1.1.163). Catalysed by demethylmenaquinone methyltransferase / 2-methoxy-6-polyprenyl-1,4-benzoquinol methylase: ubiE.

## Lysine biosynthesis, DAP aminotransferase pathway, aspartate => lysine (module M00527, partly present)
1. L-Aspartate <=> 4-Phospho-L-aspartate. Reaction R00480 (lysC, thrA, metL), as in step 1 of module M00018.
2. 4-Phospho-L-aspartate <=> L-Aspartate 4-semialdehyde. Reaction R02291 (asd), as in step 2 of module M00018.
3. L-Aspartate 4-semialdehyde <=> (2S,4S)-4-Hydroxy-2,3,4,5-tetrahydrodipicolinate. L-Aspartate 4-semialdehyde + Pyruvate <=> (2S,4S)-4-Hydroxy-2,3,4,5-tetrahydrodipicolinate + H2O (R10147, EC 4.3.3.7). Catalysed by 4-hydroxy-tetrahydrodipicolinate synthase: SMWW4_v1c22510, dapA (SMWW4_v1c36200).
4. (2S,4S)-4-Hydroxy-2,3,4,5-tetrahydrodipicolinate <=> 2,3,4,5-Tetrahydrodipicolinate. 2,3,4,5-Tetrahydrodipicolinate + NAD+ + H2O <=> (2S,4S)-4-Hydroxy-2,3,4,5-tetrahydrodipicolinate + NADH + H+ (R04198, EC 1.17.1.8). Catalysed by 4-hydroxy-tetrahydrodipicolinate reductase: dapB (SMWW4_v1c06980). Alternatively: 2,3,4,5-Tetrahydrodipicolinate + NADP+ + H2O <=> (2S,4S)-4-Hydroxy-2,3,4,5-tetrahydrodipicolinate + NADPH + H+ (R04199, EC 1.17.1.8). Catalysed by 4-hydroxy-tetrahydrodipicolinate reductase: dapB.
5. 2,3,4,5-Tetrahydrodipicolinate <=> LL-2,6-Diaminoheptanedioate. Reaction R07613. No gene is listed for this step.
6. LL-2,6-Diaminoheptanedioate <=> meso-2,6-Diaminoheptanedioate (R02735, EC 5.1.1.7). Catalysed by diaminopimelate epimerase: dapF (SMWW4_v1c01910), SMWW4_v1c13710.
7. meso-2,6-Diaminoheptanedioate <=> L-Lysine. meso-2,6-Diaminoheptanedioate <=> L-Lysine + CO2 (R00451, EC 4.1.1.20). Catalysed by diaminopimelate decarboxylase: lysA (SMWW4_v1c39560).

## Ornithine-ammonia cycle (module M00978, partly present)
1. Ammonia <=> L-Glutamine. ATP + L-Glutamate + Ammonia <=> ADP + Orthophosphate + L-Glutamine (R00253, EC 6.3.1.2). Catalysed by glutamine synthetase: glnA (SMWW4_v1c47980).
2. L-Glutamine <=> Carbamoyl phosphate. 2 ATP + L-Glutamine + HCO3- + H2O <=> 2 ADP + Orthophosphate + L-Glutamate + Carbamoyl phosphate (R00575, EC 6.3.5.5). Catalysed by carbamoyl-phosphate synthase large subunit: carB (SMWW4_v1c07000); carbamoyl-phosphate synthase small subunit: carA (SMWW4_v1c06990).
3. Carbamoyl phosphate <=> L-Citrulline. Carbamoyl phosphate + L-Ornithine <=> Orthophosphate + L-Citrulline (R01398, EC 2.1.3.3). Catalysed by ornithine carbamoyltransferase: SMWW4_v1c04870.
4. L-Citrulline <=> N-(L-Arginino)succinate. ATP + L-Citrulline + L-Aspartate <=> AMP + Diphosphate + N-(L-Arginino)succinate (R01954, EC 6.3.4.5). Catalysed by argininosuccinate synthase: argG (SMWW4_v1c47100).
5. N-(L-Arginino)succinate <=> L-Arginine. N-(L-Arginino)succinate <=> Fumarate + L-Arginine (R01086, EC 4.3.2.1). Catalysed by argininosuccinate lyase: argH (SMWW4_v1c47090).
6. L-Arginine <=> CO2 + Ammonia. Reaction R13308. No gene is listed for this step.

## Trehalose biosynthesis, D-glucose-1P => trehalose (module M00565, partly present)
1. D-Glucose 1-phosphate <=> ADP-glucose. ATP + D-Glucose 1-phosphate <=> Diphosphate + ADP-glucose (R00948, EC 2.7.7.27). Catalysed by glucose-1-phosphate adenylyltransferase: glgC (SMWW4_v1c45960).
2. ADP-glucose <=> Amylose. ADP-glucose + Amylose <=> ADP + Amylose (R02421, EC 2.4.1.21). Catalysed by starch synthase: glgA (SMWW4_v1c45950).
3. Amylose <=> Starch (R02110, EC 2.4.1.18). Catalysed by 1,4-alpha-glucan branching enzyme: glgB (SMWW4_v1c45980).
4. Starch <=> Maltodextrin. Reaction R11261. No gene is listed for this step.
5. Maltodextrin <=> 1-alpha-D-[(1->4)-alpha-D-Glucosyl](n-1)-alpha-D-glucopyranoside. Reaction R01824. No gene is listed for this step.
6. 1-alpha-D-[(1->4)-alpha-D-Glucosyl](n-1)-alpha-D-glucopyranoside <=> alpha,alpha-Trehalose. Reaction R11256. No gene is listed for this step.

## dTDP-L-Rha biosynthesis, Glc-1P => dTDP-L-Rha (module M00793, partly present)
1. D-Glucose 1-phosphate <=> dTDP-glucose. dTTP + D-Glucose 1-phosphate <=> Diphosphate + dTDP-glucose (R02328, EC 2.7.7.24). Catalysed by glucose-1-phosphate thymidylyltransferase: rffH (SMWW4_v1c01760), SMWW4_v1c05140.
2. dTDP-glucose <=> dTDP-4-oxo-6-deoxy-D-glucose. dTDP-glucose <=> dTDP-4-oxo-6-deoxy-D-glucose + H2O (R06513, EC 4.2.1.46). Catalysed by dTDP-glucose 4,6-dehydratase: SMWW4_v1c01750, SMWW4_v1c05130.
3. dTDP-4-oxo-6-deoxy-D-glucose <=> dTDP-4-dehydro-beta-L-rhamnose. Reaction R06514. No gene is listed for this step.
4. dTDP-4-dehydro-beta-L-rhamnose <=> dTDP-L-rhamnose. Reaction R02777. No gene is listed for this step.

## Further reactions
* 3-Oxo-OPC8-CoA <=> OPC6-CoA. OPC6-CoA + Acetyl-CoA <=> CoA + 3-Oxo-OPC8-CoA (R07891, EC 2.3.1.16). Catalysed by acetyl-CoA acyltransferase: fadA (SMWW4_v1c02620), fadI (SMWW4_v1c34860).
* 3-Oxo-OPC6-CoA <=> OPC4-CoA. OPC4-CoA + Acetyl-CoA <=> CoA + 3-Oxo-OPC6-CoA (R07895, EC 2.3.1.16). Catalysed by acetyl-CoA acyltransferase: fadA, fadI.
* 3-Oxo-OPC4-CoA <=> (+)-7-Isojasmonic acid CoA. (+)-7-Isojasmonic acid CoA + Acetyl-CoA <=> CoA + 3-Oxo-OPC4-CoA (R07899, EC 2.3.1.16). Catalysed by acetyl-CoA acyltransferase: fadA, fadI.
* Acetyl-CoA <=> Acetoacetyl-CoA. 2 Acetyl-CoA <=> CoA + Acetoacetyl-CoA (R00238, EC 2.3.1.16, 2.3.1.9). Catalysed by acetyl-CoA C-acetyltransferase: yqeF (SMWW4_v1c05320); acetyl-CoA acyltransferase: fadA, fadI.
* trans-Anhydromevalonate 5-phosphate <=> Isopentenyl phosphate. trans-Anhydromevalonate 5-phosphate <=> Isopentenyl phosphate + CO2 (R12895, EC 4.1.1.126). Catalysed by flavin prenyltransferase: SMWW4_v1c05420, ubiX.
* 2-Phosphoglycolate <=> Glycolate. 2-Phosphoglycolate + H2O <=> Glycolate + Orthophosphate (R01334, EC 3.1.3.18). Catalysed by phosphoglycolate phosphatase: gph (SMWW4_v1c45540).
* Hydrogen peroxide <=> Oxygen. 2 Hydrogen peroxide <=> Oxygen + 2 H2O (R00009, EC 1.11.1.6). Catalysed by catalase: katE (SMWW4_v1c33880).
* Glycine <=> L-Serine. 5,10-Methylenetetrahydrofolate + Glycine + H2O <=> Tetrahydrofolate + L-Serine (R00945, EC 2.1.2.1). Catalysed by glycine hydroxymethyltransferase: glyA (SMWW4_v1c37390).
* Hydroxypyruvate <=> D-Glycerate. D-Glycerate + NAD+ <=> Hydroxypyruvate + NADH + H+ (R01388, EC 1.1.1.81). Catalysed by glyoxylate/hydroxypyruvate/2-ketogluconate reductase: ghrB (SMWW4_v1c00480); glyoxylate/hydroxypyruvate reductase: ghrA (SMWW4_v1c18930).
* Hydroxypyruvate <=> D-Glycerate. D-Glycerate + NADP+ <=> Hydroxypyruvate + NADPH + H+ (R01392, EC 1.1.1.79, 1.1.1.81). Catalysed by glyoxylate/hydroxypyruvate/2-ketogluconate reductase: ghrB; glyoxylate/hydroxypyruvate reductase: ghrA.
* Glycine <=> Ammonia. Glycine + Tetrahydrofolate + NAD+ <=> 5,10-Methylenetetrahydrofolate + Ammonia + CO2 + NADH + H+ (R01221, EC 1.4.1.27). Catalysed by glycine cleavage system P protein (glycine dehydrogenase): gcvP (SMWW4_v1c40260); dihydrolipoyl dehydrogenase: lpd (SMWW4_v1c41140), SMWW4_v1c47070; glycine cleavage system T protein (aminomethyltransferase): gcvT (SMWW4_v1c40280); glycine cleavage system H protein: gcvH (SMWW4_v1c40270).
* 4-Methoxy-2,2'-bipyrrole-5-carbaldehyde + 2-Undecylpyrrole <=> Undecylprodigiosin. 4-Methoxy-2,2'-bipyrrole-5-carbaldehyde + 2-Undecylpyrrole + ATP <=> Undecylprodigiosin + ADP + Orthophosphate (R11673). Catalysed by prodigiosin/undecylprodigiosin synthetase: pigC.
* 3,4-Dihydroxy-L-phenylalanine <=> 4,5-seco-Dopa. 3,4-Dihydroxy-L-phenylalanine + Oxygen <=> 4,5-seco-Dopa (R08836, EC 1.13.11.-). Catalysed by 4,5-DOPA dioxygenase extradiol: ygiD (SMWW4_v1c42090).
* D-Fructose 6-phosphate <=> D-Mannose 6-phosphate. D-Mannose 6-phosphate <=> D-Fructose 6-phosphate (R00772, EC 5.3.1.8). Catalysed by mannose-6-phosphate isomerase: manA (SMWW4_v1c22880).
* D-Mannose 6-phosphate <=> D-Mannose 1-phosphate (R01818, EC 5.4.2.8). Catalysed by phosphomannomutase: SMWW4_v1c15810, SMWW4_v1c15840.
* D-Mannose 1-phosphate <=> GDP-mannose. GTP + D-Mannose 1-phosphate <=> Diphosphate + GDP-mannose (R00885, EC 2.7.7.13). Catalysed by mannose-1-phosphate guanylyltransferase: SMWW4_v1c15800, cpsB (SMWW4_v1c15830).
* L-Galactose <=> L-Galactono-1,4-lactone. L-Galactose + NAD+ <=> L-Galactono-1,4-lactone + NADH + H+ (R07675, EC 1.1.1.122). Catalysed by D-threo-aldose 1-dehydrogenase: SMWW4_v1c46380.
* Glycine <=> 5-Aminolevulinate. Succinyl-CoA + Glycine <=> 5-Aminolevulinate + CoA + CO2 (R00830, EC 2.3.1.37). Catalysed by 5-aminolevulinate synthase: SMWW4_v1c17770.
* Anthraniloyl-CoA <=> 2-Methylquinolin-4-ol. Anthraniloyl-CoA + 2 Malonyl-CoA <=> 2-Methylquinolin-4-ol + 3 CO2 + 3 CoA (R12049, EC 2.3.1.-). Catalysed by acyl carrier protein: acpP (SMWW4_v1c18660), SMWW4_v1c32750.
* Indoleglycerol phosphate <=> Indole. Indoleglycerol phosphate <=> Indole + D-Glyceraldehyde 3-phosphate (R02340, EC 4.2.1.20). Catalysed by tryptophan synthase alpha chain: trpA; tryptophan synthase beta chain: trpB.
* L-Methionine <=> S-Adenosyl-L-methionine. Orthophosphate + Diphosphate + S-Adenosyl-L-methionine <=> ATP + L-Methionine + H2O (R00177, EC 2.5.1.6). Catalysed by S-adenosylmethionine synthetase: metK (SMWW4_v1c40840).
* L-4-Hydroxyphenylglycine + L-Arginine + L-Serine <=> Nocardicin G. 5 ATP + 3 L-4-Hydroxyphenylglycine + L-Arginine + L-Serine + H2O <=> 5 AMP + 5 Diphosphate + Nocardicin G + L-4-Hydroxyphenylglycyl-L-arginine (R10880). Catalysed by MbtH protein: SMWW4_v1c03120, SMWW4_v1c24630.
* L-Lysine <=> N6-Hydroxy-L-lysine. L-Lysine + Oxygen + NADPH + H+ <=> N6-Hydroxy-L-lysine + NADP+ + H2O (R00448, EC 1.14.13.59). Catalysed by lysine N6-hydroxylase: SMWW4_v1c41520.
* Prephenate <=> L-Arogenate. Oxaloacetate + L-Arogenate <=> L-Aspartate + Prephenate (R01731, EC 2.6.1.57). Catalysed by aromatic-amino-acid transaminase: SMWW4_v1c31080, tyrB.
* L-Arogenate <=> L-Phenylalanine. L-Arogenate <=> L-Phenylalanine + H2O + CO2 (R00691, EC 4.2.1.51, 4.2.1.91). Catalysed by cyclohexadienyl dehydratase: SMWW4_v1c44160; chorismate mutase / prephenate dehydratase: pheA.
* L-Lysine <=> Cadaverine. L-Lysine <=> Cadaverine + CO2 (R00462, EC 4.1.1.18). Catalysed by lysine decarboxylase: SMWW4_v1c38880, SMWW4_v1c38920.
* L-Glutamate + L-Cysteine => gamma-L-Glutamyl-L-cysteine. ATP + L-Glutamate + L-Cysteine <=> ADP + Orthophosphate + gamma-L-Glutamyl-L-cysteine (R00894, EC 6.3.2.2). Catalysed by glutamate---cysteine ligase: gshA (SMWW4_v1c08310).
* trans,trans-Farnesyl diphosphate <=> di-trans,poly-cis-Undecaprenyl diphosphate. trans,trans-Farnesyl diphosphate + 8 Isopentenyl diphosphate <=> di-trans,poly-cis-Undecaprenyl diphosphate + 8 Diphosphate (R06447, EC 2.5.1.31). Catalysed by undecaprenyl diphosphate synthase: ispU (SMWW4_v1c39040).
* trans,trans-Farnesyl diphosphate <=> all-trans-Octaprenyl diphosphate. trans,trans-Farnesyl diphosphate + 5 Isopentenyl diphosphate <=> all-trans-Octaprenyl diphosphate + 5 Diphosphate (R09248, EC 2.5.1.90). Catalysed by octaprenyl-diphosphate synthase: ispB (SMWW4_v1c04140).
* Acyl-carrier protein + Malonyl-CoA <=> Malonyl-[acyl-carrier protein]. Malonyl-CoA + Acyl-carrier protein <=> CoA + Malonyl-[acyl-carrier protein] (R01626, EC 2.3.1.39). Catalysed by [acyl-carrier-protein] S-malonyltransferase: fabD (SMWW4_v1c18640).
* Acetyl-CoA <=> Malonyl-CoA. ATP + Acetyl-CoA + HCO3- <=> ADP + Orthophosphate + Malonyl-CoA (R00742, EC 6.4.1.2). Catalysed by acetyl-CoA carboxylase, biotin carboxylase subunit: accC (SMWW4_v1c43800); acetyl-CoA carboxylase carboxyl transferase subunit alpha: accA (SMWW4_v1c38930); acetyl-CoA carboxylase carboxyl transferase subunit beta: accD (SMWW4_v1c34470); acetyl-CoA carboxylase biotin carboxyl carrier protein: accB (SMWW4_v1c43790).
* Acetaldehyde <=> Acetate. Acetaldehyde + NAD+ + H2O <=> Acetate + NADH + H+ (R00710, EC 1.2.1.3). Catalysed by alcohol / (R,R)-butanediol / aldehyde dehydrogenase: ybdR (SMWW4_v1c24330).
* Acetate <=> Acetyl-CoA. ATP + Acetate + CoA <=> AMP + Diphosphate + Acetyl-CoA (R00235, EC 6.2.1.1). Catalysed by acetyl-CoA synthetase: acs (SMWW4_v1c03020).
* Propanoyl-CoA + Acetyl-CoA <=> 2-Methylacetoacetyl-CoA. Propanoyl-CoA + Acetyl-CoA <=> CoA + 2-Methylacetoacetyl-CoA (R00927, EC 2.3.1.16). Catalysed by acetyl-CoA acyltransferase: fadA, fadI.
* cis-beta-D-Glucosyl-2-hydroxycinnamate <=> cis-2-Hydroxycinnamate. cis-beta-D-Glucosyl-2-hydroxycinnamate + H2O <=> cis-2-Hydroxycinnamate + D-Glucose (R04998, EC 3.2.1.21). Catalysed by beta-glucosidase: bglX (SMWW4_v1c13490).
* Acetaldehyde <=> Acetate. Acetaldehyde + NADP+ + H2O <=> Acetate + NADPH + H+ (R00711, EC 1.2.1.-). Catalysed by aldehyde dehydrogenase: aldB (SMWW4_v1c23970).
* Malonyl-CoA <=> Dodecanoyl-[acyl-carrier protein]. Malonyl-CoA + Acetyl-CoA <=> Dodecanoyl-[acyl-carrier protein] (R11671). Catalysed by 3-oxoacyl-[acyl-carrier protein] reductase: SMWW4_v1c05720, fabG (SMWW4_v1c18650), SMWW4_v1c30360, SMWW4_v1c38500, yjgI (SMWW4_v1c44050); [acyl-carrier-protein] S-malonyltransferase: fabD.
* L-Aspartate <=> Oxaloacetate. L-Aspartate + 2-Oxoglutarate <=> Oxaloacetate + L-Glutamate (R00355, EC 2.6.1.1). Catalysed by aspartate aminotransferase: aspC.
* Oxaloacetate <=> Phosphoenolpyruvate. ATP + Oxaloacetate <=> ADP + Phosphoenolpyruvate + CO2 (R00341, EC 4.1.1.49). Catalysed by phosphoenolpyruvate carboxykinase (ATP): SMWW4_v1c21100, SMWW4_v1c45710.
* Phosphoenolpyruvate + Glycerone <=> Pyruvate + Glycerone phosphate (R01012, EC 2.7.1.121). Catalysed by phosphoenolpyruvate---glycerone phosphotransferase subunit DhaK: SMWW4_v1c35940, dhaK (SMWW4_v1c42050).
* Pyruvate <=> Phosphoenolpyruvate. ATP + Pyruvate + H2O <=> AMP + Phosphoenolpyruvate + Orthophosphate (R00199, EC 2.7.9.2). Catalysed by pyruvate, water dikinase: ppsA (SMWW4_v1c22030).
* Pyruvate <=> Phosphoenolpyruvate. ATP + Pyruvate <=> ADP + Phosphoenolpyruvate (R00200, EC 2.7.1.40). Catalysed by pyruvate kinase: SMWW4_v1c13140, pykF (SMWW4_v1c22160), pykA (SMWW4_v1c27830).
* Pyruvate <=> Acetyl-CoA. Pyruvate + CoA + NAD+ <=> Acetyl-CoA + CO2 + NADH + H+ (R00209, EC 1.2.1.104). Catalysed by pyruvate dehydrogenase E1 component: SMWW4_v1c30410, SMWW4_v1c41160; dihydrolipoyl dehydrogenase: lpd, SMWW4_v1c47070; pyruvate dehydrogenase E2 component (dihydrolipoyllysine-residue acetyltransferase): aceF (SMWW4_v1c41150).
* Pyruvate <=> Acetyl-CoA. 2 Reduced ferredoxin + Acetyl-CoA + CO2 + 2 H+ <=> 2 Oxidized ferredoxin + Pyruvate + CoA (R01196, EC 1.2.7.1). Catalysed by pyruvate-ferredoxin/flavodoxin oxidoreductase: SMWW4_v1c25900.
* 4-Coumarate <=> 4-Hydroxystyrene. 4-Coumarate <=> 4-Hydroxystyrene + CO2 (R02952, EC 4.1.1.102). Catalysed by flavin prenyltransferase: SMWW4_v1c05420, ubiX.
* Sinapyl alcohol <=> Syringyl lignin (R03919, EC 1.11.1.21). Catalysed by catalase-peroxidase: katG (SMWW4_v1c32380).
* L-Tyrosine <=> 3-(4-Hydroxyphenyl)pyruvate. L-Tyrosine + 2-Oxoglutarate <=> 3-(4-Hydroxyphenyl)pyruvate + L-Glutamate (R00734, EC 2.6.1.1, 2.6.1.57, 2.6.1.9). Catalysed by aspartate aminotransferase: aspC; histidinol-phosphate aminotransferase: hisC; aromatic-amino-acid transaminase: SMWW4_v1c31080, tyrB.
* Coniferyl alcohol <=> Guaiacyl lignin (R02596, EC 1.11.1.21). Catalysed by catalase-peroxidase: katG.
* 4-Coumaryl alcohol <=> p-Hydroxyphenyl lignin (R04007, EC 1.11.1.21). Catalysed by catalase-peroxidase: katG.
* Dimethylallyl diphosphate <=> tRNA containing 6-isopentenyladenosine. Dimethylallyl diphosphate + tRNA adenine <=> Diphosphate + tRNA containing 6-isopentenyladenosine (R01122, EC 2.5.1.75). Catalysed by tRNA dimethylallyltransferase: SMWW4_v1c03720.
* Dimethylallyl diphosphate <=> 1-Hydroxy-2-methyl-2-butenyl 4-diphosphate. Dimethylallyl diphosphate + 2 Oxidized ferredoxin + H2O <=> 1-Hydroxy-2-methyl-2-butenyl 4-diphosphate + 2 Reduced ferredoxin + 2 H+ (R08210, EC 1.17.7.4). Catalysed by 4-hydroxy-3-methylbut-2-en-1-yl diphosphate reductase: ispH.
* Menaquinone <=> Menaquinol. Menaquinone + H+ + NADH <=> Menaquinol + NAD+ (R02964, EC 1.6.5.2). Catalysed by NAD(P)H dehydrogenase (quinone): SMWW4_v1c09360, SMWW4_v1c24540; NAD(P)H dehydrogenase (quinone): SMWW4_v1c11440, wrbA (SMWW4_v1c17630).
* Isochorismate <=> (2S,3S)-2,3-Dihydro-2,3-dihydroxybenzoate. Isochorismate + H2O <=> (2S,3S)-2,3-Dihydro-2,3-dihydroxybenzoate + Pyruvate (R03037, EC 3.3.2.1). Catalysed by bifunctional isochorismate lyase / aryl carrier protein: entB (SMWW4_v1c03170).
* (2S,3S)-2,3-Dihydro-2,3-dihydroxybenzoate <=> 2,3-Dihydroxybenzoate. (2S,3S)-2,3-Dihydro-2,3-dihydroxybenzoate + NAD+ <=> 2,3-Dihydroxybenzoate + NADH + H+ (R01505, EC 1.3.1.28). Catalysed by 2,3-dihydro-2,3-dihydroxybenzoate dehydrogenase: entA (SMWW4_v1c32070).
* 2,3-Dihydroxybenzoate <=> Enterochelin. 6 ATP + 3 2,3-Dihydroxybenzoate + 3 L-Serine <=> Enterochelin + 6 AMP + 6 Diphosphate (R07644, EC 6.3.2.14). Catalysed by bifunctional isochorismate lyase / aryl carrier protein: entB; enterobactin synthetase component D / holo-[acyl-carrier protein] synthase: entD (SMWW4_v1c32090); 2,3-dihydroxybenzoate---[aryl-carrier protein] ligase: entE (SMWW4_v1c03160); L-serine---[L-seryl-carrier protein] ligase: SMWW4_v1c03040, SMWW4_v1c03130.
* Phylloquinol <=> Phylloquinone. Phylloquinone + NADH + H+ <=> Phylloquinol + NAD+ (R03816, EC 1.6.5.2). Catalysed by NAD(P)H dehydrogenase (quinone): SMWW4_v1c09360, SMWW4_v1c24540; NAD(P)H dehydrogenase (quinone): SMWW4_v1c11440, wrbA.
* (S)-2-Acetolactate <=> (R)-Acetoin. (S)-2-Acetolactate <=> (R)-Acetoin + CO2 (R02948, EC 4.1.1.5). Catalysed by acetolactate decarboxylase: SMWW4_v1c35460.
* Diacetyl <=> (S)-Acetoin. Diacetyl + NADH + H+ <=> (S)-Acetoin + NAD+ (R09078, EC 1.1.1.304). Catalysed by meso-butanediol dehydrogenase / (S,S)-butanediol dehydrogenase / diacetyl reductase: SMWW4_v1c26400; meso-butanediol dehydrogenase / (S,S)-butanediol dehydrogenase / diacetyl reductase: SMWW4_v1c20820.
* L-Valine <=> 3-Methyl-2-oxobutanoic acid. L-Valine + Pyruvate <=> 3-Methyl-2-oxobutanoic acid + L-Alanine (R01215, EC 2.6.1.66). Catalysed by valine--pyruvate aminotransferase: avtA (SMWW4_v1c00450); alanine-synthesizing transaminase: alaA (SMWW4_v1c34190).
* 2-Oxoglutarate <=> Succinyl-CoA. 2-Oxoglutarate + CoA + NAD+ <=> Succinyl-CoA + CO2 + NADH + H+ (R08549, EC 1.2.1.105). Catalysed by 2-oxoglutarate dehydrogenase E1 component: sucA (SMWW4_v1c12310); dihydrolipoyl dehydrogenase: lpd, SMWW4_v1c47070; 2-oxoglutarate dehydrogenase E2 component (dihydrolipoamide succinyltransferase): sucB (SMWW4_v1c12320).
* L-Glutamate <=> 2-Oxoglutarate. 2 L-Glutamate + NADP+ <=> L-Glutamine + 2-Oxoglutarate + NADPH + H+ (R00114, EC 1.4.1.13). Catalysed by glutamate synthase (NADPH) large chain: gltB (SMWW4_v1c43060); glutamate synthase (NADPH) small chain: SMWW4_v1c43070.
* L-Glutamate <=> L-Glutamyl 5-phosphate. ATP + L-Glutamate <=> ADP + L-Glutamyl 5-phosphate (R00239, EC 2.7.2.11). Catalysed by glutamate 5-kinase: proB (SMWW4_v1c08920).
* L-Glutamate <=> N-Acetyl-L-glutamate. Acetyl-CoA + L-Glutamate <=> CoA + N-Acetyl-L-glutamate (R00259, EC 2.3.1.1). Catalysed by amino-acid N-acetyltransferase: argA (SMWW4_v1c39330).
* N-Acetyl-L-glutamate <=> N-Acetyl-L-glutamate 5-phosphate. ATP + N-Acetyl-L-glutamate <=> ADP + N-Acetyl-L-glutamate 5-phosphate (R02649, EC 2.7.2.8). Catalysed by acetylglutamate kinase: argB (SMWW4_v1c47110).
* L-Glutamate + L-Aspartate 4-semialdehyde <=> 2-Oxoglutarate + L-2,4-Diaminobutanoate (R06977, EC 2.6.1.76). Catalysed by diaminobutyrate-2-oxoglutarate transaminase: SMWW4_v1c24180.
* Links L-2,4-Diaminobutanoate and 1,3-Diaminopropane. L-2,4-Diaminobutanoate <=> 1,3-Diaminopropane + CO2 (R07650, EC 4.1.1.86). Catalysed by L-2,4-diaminobutyrate decarboxylase: SMWW4_v1c24170.
* Uroporphyrinogen I <=> Coproporphyrinogen I. Uroporphyrinogen I <=> Coproporphyrinogen I + 4 CO2 (R04972, EC 4.1.1.37). Catalysed by uroporphyrinogen decarboxylase: hemE.
* Heme <=> Heme O. Heme + H2O + trans,trans-Farnesyl diphosphate <=> Heme O + Diphosphate (R07411, EC 2.5.1.141). Catalysed by heme o synthase: cyoE (SMWW4_v1c10290).
* 3-Phospho-D-glycerate <=> 3-Phospho-D-glyceroyl phosphate. ATP + 3-Phospho-D-glycerate <=> ADP + 3-Phospho-D-glyceroyl phosphate (R01512, EC 2.7.2.3). Catalysed by phosphoglycerate kinase: pgk (SMWW4_v1c40480).
* 3-Phospho-D-glycerate <=> 3-Phosphonooxypyruvate. 3-Phospho-D-glycerate + NAD+ <=> 3-Phosphonooxypyruvate + NADH + H+ (R01513, EC 1.1.1.95). Catalysed by D-3-phosphoglycerate dehydrogenase / 2-oxoglutarate reductase: serA (SMWW4_v1c40350).
* L-Serine <=> Pyruvate. L-Serine <=> Pyruvate + Ammonia (R00220, EC 4.3.1.17, 4.3.1.19). Catalysed by L-serine dehydratase: SMWW4_v1c16260, SMWW4_v1c28280; threonine dehydratase: SMWW4_v1c00380, ilvA (SMWW4_v1c46900).
* L-Serine <=> O-Phospho-L-serine. O-Phospho-L-serine + H2O <=> L-Serine + Orthophosphate (R00582, EC 3.1.3.3). Catalysed by phosphoserine phosphatase: SMWW4_v1c06570.
* O-Phospho-L-serine <=> 3-Phosphonooxypyruvate. O-Phospho-L-serine + 2-Oxoglutarate <=> 3-Phosphonooxypyruvate + L-Glutamate (R04173, EC 2.6.1.52). Catalysed by phosphoserine aminotransferase: serC (SMWW4_v1c16890).
* L-Serine <=> L-Cysteine. L-Serine + Hydrogen sulfide <=> L-Cysteine + H2O (R00891, EC 4.2.1.22). Catalysed by cystathionine beta-synthase: SMWW4_v1c16120.
* L-Serine <=> L-Cystathionine. L-Serine + L-Homocysteine <=> L-Cystathionine + H2O (R01290, EC 4.2.1.22). Catalysed by cystathionine beta-synthase: SMWW4_v1c16120.
* L-Cystathionine <=> L-Cysteine. L-Cystathionine + H2O <=> L-Cysteine + Ammonia + 2-Oxobutanoate (R01001, EC 4.4.1.1). Catalysed by cystathionine gamma-lyase: SMWW4_v1c16110.
* L-Cystathionine <=> L-Homocysteine. L-Cystathionine + H2O <=> L-Homocysteine + Ammonia + Pyruvate (R01286, EC 4.4.1.13). Catalysed by cysteine-S-conjugate beta-lyase: metC (SMWW4_v1c41750); cysteine-S-conjugate beta-lyase: malY (SMWW4_v1c22800), SMWW4_v1c28050, SMWW4_v1c45170.
* L-Homocysteine <=> L-Methionine. 5-Methyltetrahydrofolate + L-Homocysteine <=> Tetrahydrofolate + L-Methionine (R00946, EC 2.1.1.13). Catalysed by 5-methyltetrahydrofolate--homocysteine methyltransferase: metH (SMWW4_v1c44580).
* 2-(2'-Methylthio)ethylmalic acid <=> 3-(2'-Methylthio)ethylmalic acid (R08620, EC 4.2.1.170). Catalysed by 3-isopropylmalate/(R)-2-methylmalate dehydratase large subunit: leuC.
* 2-Oxo-5-methylthiopentanoic acid <=> Homomethionine. 2-Oxo-5-methylthiopentanoic acid + L-Amino acid <=> Homomethionine + 2-Oxo acid (R08622, EC 2.6.1.-). Catalysed by branched-chain amino acid aminotransferase: ilvE.
* L-Homocysteine <=> L-Methionine. 5-Methyltetrahydropteroyltri-L-glutamate + L-Homocysteine <=> Tetrahydropteroyltri-L-glutamate + L-Methionine (R04405, EC 2.1.1.14). Catalysed by 5-methyltetrahydropteroyltriglutamate--homocysteine methyltransferase: metE (SMWW4_v1c02440), SMWW4_v1c40430.
* L-Homocysteine <=> L-Methionine. S-Methyl-L-methionine + L-Homocysteine <=> 2 L-Methionine (R11063, EC 2.1.1.10). Catalysed by homocysteine S-methyltransferase: mmuM (SMWW4_v1c35820).
* D-Glycerate <=> 2-Phospho-D-glycerate. D-Glycerate + ATP <=> 2-Phospho-D-glycerate + ADP (R08572, EC 2.7.1.165). Catalysed by glycerate 2-kinase: garK (SMWW4_v1c10810), glxK (SMWW4_v1c11150).
* 2-Phospho-D-glycerate <=> Phosphoenolpyruvate. 2-Phospho-D-glycerate <=> Phosphoenolpyruvate + H2O (R00658, EC 4.2.1.11). Catalysed by enolase 1/2/3: eno (SMWW4_v1c07820), SMWW4_v1c24210.
* 2-Phospho-D-glycerate <=> 3-Phospho-D-glycerate (R01518, EC 5.4.2.11, 5.4.2.12). Catalysed by 2,3-bisphosphoglycerate-dependent phosphoglycerate mutase: gpmA (SMWW4_v1c12540); 2,3-bisphosphoglycerate-independent phosphoglycerate mutase: gpmM (SMWW4_v1c47510); 2,3-bisphosphoglycerate-dependent phosphoglycerate mutase: ytjC (SMWW4_v1c06700).
* Ammonia <=> Carbamoyl phosphate. ATP + Ammonia + HCO3- <=> ADP + Carbamoyl phosphate + H2O (R00150, EC 2.7.2.2). Catalysed by carbamate kinase: ybcF (SMWW4_v1c11230).
* Ammonia <=> L-Glutamine. L-Glutamine + H2O <=> L-Glutamate + Ammonia (R00256, EC 3.5.1.2, 6.3.5.5). Catalysed by glutaminase: yneH (SMWW4_v1c41420); carbamoyl-phosphate synthase large subunit: carB; carbamoyl-phosphate synthase small subunit: carA.
* L-Proline <=> (S)-1-Pyrroline-5-carboxylate. L-Proline + NAD+ <=> (S)-1-Pyrroline-5-carboxylate + NADH + H+ (R01248, EC 1.5.1.2). Catalysed by pyrroline-5-carboxylate reductase: proC (SMWW4_v1c41340).
* L-Proline <=> (S)-1-Pyrroline-5-carboxylate. L-Proline + NADP+ <=> (S)-1-Pyrroline-5-carboxylate + NADPH + H+ (R01251, EC 1.5.1.2). Catalysed by pyrroline-5-carboxylate reductase: proC.
* L-Proline <=> (S)-1-Pyrroline-5-carboxylate. L-Proline + Quinone <=> (S)-1-Pyrroline-5-carboxylate + Hydroquinone (R01253, EC 1.5.5.2). Catalysed by RHH-type transcriptional regulator, proline utilization regulon repressor / proline dehydrogenase / delta 1-pyrroline-5-carboxylate dehydrogenase: putA (SMWW4_v1c29300).
* ATP + Glycerol <=> ADP + sn-Glycerol 3-phosphate (R00847, EC 2.7.1.30). Catalysed by glycerol kinase: SMWW4_v1c26410, glpK (SMWW4_v1c47290).
* Links Glycerol and Glycerone. Glycerol + NAD+ <=> Glycerone + NADH + H+ (R01034, EC 1.1.1.6). Catalysed by glycerol dehydrogenase: gldA (SMWW4_v1c42060).
* Phosphatidate <=> CDP-diacylglycerol. CDP-diacylglycerol + H2O <=> CMP + Phosphatidate (R01797, EC 3.6.1.26). Catalysed by CDP-diacylglycerol pyrophosphatase: SMWW4_v1c13540, SMWW4_v1c35190, SMWW4_v1c43650, cdh (SMWW4_v1c46800).
* CDP-diacylglycerol <=> Phosphatidylserine. CDP-diacylglycerol + L-Serine <=> CMP + Phosphatidylserine (R01800, EC 2.7.8.8). Catalysed by CDP-diacylglycerol---serine O-phosphatidyltransferase: pssA (SMWW4_v1c38710).
* Phosphatidylserine <=> Phosphatidylethanolamine. Phosphatidylserine <=> Phosphatidylethanolamine + CO2 (R02055, EC 4.1.1.65). Catalysed by phosphatidylserine decarboxylase: psd (SMWW4_v1c03640).
* Phosphatidate <=> CDP-diacylglycerol. CTP + Phosphatidate <=> Diphosphate + CDP-diacylglycerol (R01799, EC 2.7.7.41). Catalysed by phosphatidate cytidylyltransferase: cdsA (SMWW4_v1c39030).
* Phosphatidate <=> 1-Acyl-sn-glycerol 3-phosphate. Phosphatidate + CoA <=> 1-Acyl-sn-glycerol 3-phosphate + Acyl-CoA (R02241, EC 2.3.1.51). Catalysed by 1-acyl-sn-glycerol-3-phosphate acyltransferase: plsC (SMWW4_v1c41910).
* Phosphatidylcholine <=> 1,2-Diacyl-sn-glycerol. Phosphatidylcholine + H2O <=> 1,2-Diacyl-sn-glycerol + Choline phosphate (R01312, EC 3.1.4.3). Catalysed by phospholipase C: SMWW4_v1c41610.
* 1,2-Diacyl-sn-glycerol <=> Phosphatidate. ATP + 1,2-Diacyl-sn-glycerol <=> ADP + Phosphatidate (R02240, EC 2.7.1.107). Catalysed by diacylglycerol kinase (ATP): SMWW4_v1c32710, dgkA (SMWW4_v1c44290).
* Phosphatidylcholine <=> (9Z,12Z,15Z)-Octadecatrienoic acid. Phosphatidylcholine + H2O <=> 1-Acyl-sn-glycero-3-phosphocholine + (9Z,12Z,15Z)-Octadecatrienoic acid (R07859, EC 3.1.1.4). Catalysed by phospholipase A1/A2: pldA (SMWW4_v1c02000).
* Phosphatidylcholine <=> (9Z,12Z,15Z)-Octadecatrienoic acid. Phosphatidylcholine + H2O <=> 2-Acyl-sn-glycero-3-phosphocholine + (9Z,12Z,15Z)-Octadecatrienoic acid (R07860, EC 3.1.1.32). Catalysed by phospholipase A1/A2: pldA.
